Biosynthesis of secondary metabolites - Leishmania mexicana (part 2 of 2)
KEGG pathway lmi01110
Organism: Leishmania mexicana (Eukaryotes > Protists > Euglenozoa > Kinetoplasts)
Projected from a reference pathway through KEGG orthologs, so not all of it need apply to this organism.
Only part of this genome's gene assignments is listed here.

[Further reactions]
- 2-Phospho-D-glycerate <=> 3-Phospho-D-glycerate (R01518, EC 5.4.2.12). Catalysed by 2,3-bisphosphoglycerate-independent phosphoglycerate mutase: LMXM_36_6650.
- Ammonia <=> L-Glutamine. L-Glutamine + H2O <=> L-Glutamate + Ammonia (R00256, EC 6.3.5.5). Catalysed by carbamoyl-phosphate synthase: LMXM_16_0590.
- L-Proline <=> (S)-1-Pyrroline-5-carboxylate. L-Proline + NAD+ <=> (S)-1-Pyrroline-5-carboxylate + NADH + H+ (R01248, EC 1.5.1.2). Catalysed by pyrroline-5-carboxylate reductase: LMXM_13_1680.
- L-Proline <=> (S)-1-Pyrroline-5-carboxylate. L-Proline + NADP+ <=> (S)-1-Pyrroline-5-carboxylate + NADPH + H+ (R01251, EC 1.5.1.2). Catalysed by pyrroline-5-carboxylate reductase: LMXM_13_1680.
- L-Proline <=> (S)-1-Pyrroline-5-carboxylate. L-Proline + Quinone <=> (S)-1-Pyrroline-5-carboxylate + Hydroquinone (R01253, EC 1.5.5.2). Catalysed by proline dehydrogenase: LMXM_26_1610.
- ATP + Glycerol <=> ADP + sn-Glycerol 3-phosphate (R00847, EC 2.7.1.30). Catalysed by glycerol kinase: LMXM_34_3080.
- ATP + Glycerone <=> ADP + Glycerone phosphate (R01011, EC 2.7.1.29). Catalysed by triose/dihydroxyacetone kinase / FAD-AMP lyase (cyclizing): LMXM_10_0420.
- Links 1-Acylglycerol and Glycerol. 1-Acylglycerol + H2O <=> Glycerol + Fatty acid (R01351, EC 3.1.1.23). Catalysed by acylglycerol lipase: LMXM_30_1140.
- Links D-Glyceraldehyde and D-Glycerate. D-Glyceraldehyde + NAD+ + H2O <=> D-Glycerate + NADH + H+ (R01752, EC 1.2.1.3). Catalysed by aldehyde dehydrogenase (NAD+): LMXM_25_1120, LMXM_29_2900.
- 1,2-Diacyl-sn-glycerol <=> Phosphatidate. Phosphatidate + H2O <=> 1,2-Diacyl-sn-glycerol + Orthophosphate (R02239, EC 3.1.3.4). Catalysed by phospholipid phosphatase: LMXM_18_0440; phosphatidate phosphatase LPIN: LMXM_06_0830; diacylglycerol diphosphate phosphatase / phosphatidate phosphatase: LMXM_18_0430, LMXM_19_1351.
- Phosphatidylserine <=> Phosphatidylethanolamine. Phosphatidylserine <=> Phosphatidylethanolamine + CO2 (R02055, EC 4.1.1.65). Catalysed by phosphatidylserine decarboxylase: LMXM_34_4590.
- Phosphatidate <=> CDP-diacylglycerol. CTP + Phosphatidate <=> Diphosphate + CDP-diacylglycerol (R01799, EC 2.7.7.41). Catalysed by phosphatidate cytidylyltransferase: LMXM_26_1620.
- 1,2-Diacyl-sn-glycerol <=> Phosphatidate. ATP + 1,2-Diacyl-sn-glycerol <=> ADP + Phosphatidate (R02240, EC 2.7.1.107). Catalysed by diacylglycerol kinase (ATP): LMXM_34_5370.
- Links 1,2-Diacyl-sn-glycerol and Triacylglycerol. Phospholipid + 1,2-Diacyl-sn-glycerol <=> Lysophospholipid + Triacylglycerol (R05333, EC 2.3.1.158). Catalysed by phospholipid:diacylglycerol acyltransferase: LMXM_09_1040.
- Phosphatidylethanolamine <=> 1,2-Diacyl-sn-glycerol. Phosphatidylethanolamine + H2O <=> 1,2-Diacyl-sn-glycerol + Ethanolamine phosphate (R02052, EC 3.1.4.62). Catalysed by sphingomyelin synthase / ceramide phosphoethanolamine synthase / phosphatidylethanolamine phospholipase C: LMXM_34_4990.
- Phosphatidylethanolamine <=> Phosphatidyl-N-methylethanolamine. S-Adenosyl-L-methionine + Phosphatidylethanolamine <=> S-Adenosyl-L-homocysteine + Phosphatidyl-N-methylethanolamine (R02056, EC 2.1.1.17). Catalysed by phosphatidylethanolamine/phosphatidyl-N-methylethanolamine N-methyltransferase: LMXM_30_2290; phosphatidylethanolamine N-methyltransferase: LMXM_30_3120.
- Phosphatidyl-N-methylethanolamine <=> Phosphatidyl-N-dimethylethanolamine. S-Adenosyl-L-methionine + Phosphatidyl-N-methylethanolamine <=> S-Adenosyl-L-homocysteine + Phosphatidyl-N-dimethylethanolamine (R03424, EC 2.1.1.71). Catalysed by phosphatidylethanolamine/phosphatidyl-N-methylethanolamine N-methyltransferase: LMXM_30_2290.
- Phosphatidyl-N-dimethylethanolamine <=> Phosphatidylcholine. S-Adenosyl-L-methionine + Phosphatidyl-N-dimethylethanolamine <=> S-Adenosyl-L-homocysteine + Phosphatidylcholine (R01320, EC 2.1.1.71). Catalysed by phosphatidylethanolamine/phosphatidyl-N-methylethanolamine N-methyltransferase: LMXM_30_2290.
- Phosphatidylethanolamine <=> 1,2-Diacyl-sn-glycerol. CDP-ethanolamine + 1,2-Diacyl-sn-glycerol <=> CMP + Phosphatidylethanolamine (R02057, EC 2.7.8.1). Catalysed by ethanolaminephosphotransferase: LMXM_03_0821, LMXM_36_5900.
- ADP <=> ATP. ATP + NDP <=> ADP + Nucleoside triphosphate (R00331, EC 2.7.4.6). Catalysed by nucleoside-diphosphate kinase: LMXM_31_2950, LMXM_31_2951, LMXM_33_2980, LMXM_34_3870.
- L-Glutamate 5-semialdehyde <=> L-Glutamyl 5-phosphate. L-Glutamate 5-semialdehyde + Orthophosphate + NADP+ <=> L-Glutamyl 5-phosphate + NADPH + H+ (R03313, EC 1.2.1.41). Catalysed by glutamate-5-semialdehyde dehydrogenase: LMXM_31_3140.
- L-Ornithine <=> Putrescine. L-Ornithine <=> Putrescine + CO2 (R00670, EC 4.1.1.17). Catalysed by ornithine decarboxylase: LMXM_12_0280.
- S-Adenosylmethioninamine + Putrescine <=> Spermidine. S-Adenosylmethioninamine + Putrescine <=> 5'-Methylthioadenosine + Spermidine (R01920, EC 2.5.1.16). Catalysed by spermidine synthase: LMXM_04_0580.
- sn-Glycerol 3-phosphate <=> Glycerone phosphate. sn-Glycerol 3-phosphate + NAD+ <=> Glycerone phosphate + NADH + H+ (R00842, EC 1.1.1.8). Catalysed by glycerol-3-phosphate dehydrogenase (NAD+): LMXM_10_0510.
- sn-Glycerol 3-phosphate <=> Glycerone phosphate. sn-Glycerol 3-phosphate + FAD <=> Glycerone phosphate + FADH2 (R00848, EC 1.1.5.3). Catalysed by glycerol-3-phosphate dehydrogenase: LMXM_20_0430, LMXM_28_0240.
- sn-Glycerol 3-phosphate <=> 1-Acyl-sn-glycerol 3-phosphate. sn-Glycerol 3-phosphate + Acyl-CoA <=> 1-Acyl-sn-glycerol 3-phosphate + CoA (R00851, EC 2.3.1.15). Catalysed by glycerol-3-phosphate O-acyltransferase / dihydroxyacetone phosphate acyltransferase: LMXM_03_0080.
- D-Ribulose 5-phosphate <=> D-Xylulose 5-phosphate (R01529, EC 5.1.3.1). Catalysed by ribulose-phosphate 3-epimerase: LMXM_32_1570.
- 3-Methoxy-4-hydroxy-5-polyprenylbenzoate <=> 2-Polyprenyl-6-methoxyphenol. 3-Methoxy-4-hydroxy-5-polyprenylbenzoate <=> 2-Polyprenyl-6-methoxyphenol + CO2 (R08772, EC 4.1.1.130). Catalysed by 4-hydroxy-3-methoxy-5-polyprenylbenzoate decarboxylase: LMXM_09_1430.
- 2-Polyprenyl-6-methoxy-1,4-benzoquinone <=> 2-Polyprenyl-3-methyl-6-methoxy-1,4-benzoquinone. 2-Polyprenyl-6-methoxy-1,4-benzoquinone + S-Adenosyl-L-methionine <=> 2-Polyprenyl-3-methyl-6-methoxy-1,4-benzoquinone + S-Adenosyl-L-homocysteine (R08774). Catalysed by 2-methoxy-6-polyprenyl-1,4-benzoquinol methylase: LMXM_36_5360.
- 2-Polyprenyl-3-methyl-6-methoxy-1,4-benzoquinone <=> 2-Polyprenyl-3-methyl-5-hydroxy-6-methoxy-1,4-benzoquinone. 2-Polyprenyl-3-methyl-6-methoxy-1,4-benzoquinone + NADH + Oxygen <=> 2-Polyprenyl-3-methyl-5-hydroxy-6-methoxy-1,4-benzoquinone + NAD+ + H2O (R13408, EC 1.14.13.253). Catalysed by 3-demethoxyubiquinone 3-hydroxylase (NADH): LMXM_08_29_2350.
- D-Fructose 6-phosphate <=> D-Fructose 1,6-bisphosphate. ATP + D-Fructose 6-phosphate <=> ADP + D-Fructose 1,6-bisphosphate (R00756, EC 2.7.1.11). Catalysed by 6-phosphofructokinase 1: LMXM_08_29_2510.
- D-Fructose 1,6-bisphosphate <=> Glycerone phosphate + D-Glyceraldehyde 3-phosphate (R01068, EC 4.1.2.13). Catalysed by fructose-bisphosphate aldolase, class I: LMXM_36_1260.
- D-Glyceraldehyde 3-phosphate <=> Glycerone phosphate (R01015, EC 5.3.1.1). Catalysed by triosephosphate isomerase (TIM): LMXM_24_0850.
- D-Glyceraldehyde 3-phosphate <=> 3-Phospho-D-glyceroyl phosphate. D-Glyceraldehyde 3-phosphate + Orthophosphate + NAD+ <=> 3-Phospho-D-glyceroyl phosphate + NADH + H+ (R01061, EC 1.2.1.12). Catalysed by glyceraldehyde 3-phosphate dehydrogenase (phosphorylating): LMXM_29_2980, LMXM_34_4750, LMXM_36_2350.
- D-Glyceraldehyde 3-phosphate + D-Fructose 6-phosphate <=> D-Erythrose 4-phosphate + D-Xylulose 5-phosphate. D-Fructose 6-phosphate + D-Glyceraldehyde 3-phosphate <=> D-Erythrose 4-phosphate + D-Xylulose 5-phosphate (R01067, EC 2.2.1.1). Catalysed by transketolase: LMXM_24_2060.
- D-Glyceraldehyde 3-phosphate + Sedoheptulose 7-phosphate <=> D-Xylulose 5-phosphate + D-Ribose 5-phosphate. Sedoheptulose 7-phosphate + D-Glyceraldehyde 3-phosphate <=> D-Ribose 5-phosphate + D-Xylulose 5-phosphate (R01641, EC 2.2.1.1). Catalysed by transketolase: LMXM_24_2060.
- D-Ribose 5-phosphate <=> 5-Phospho-alpha-D-ribose 1-diphosphate. ATP + D-Ribose 5-phosphate <=> AMP + 5-Phospho-alpha-D-ribose 1-diphosphate (R01049, EC 2.7.6.1). Catalysed by ribose-phosphate pyrophosphokinase: LMXM_08_0510, LMXM_08_1130, LMXM_32_1930, LMXM_36_5390.
- D-Ribose 5-phosphate <=> D-Ribulose 5-phosphate (R01056, EC 5.3.1.6). Catalysed by ribose 5-phosphate isomerase B: LMXM_28_1970.
- D-Glyceraldehyde 3-phosphate + Sedoheptulose 7-phosphate <=> D-Erythrose 4-phosphate + D-Fructose 6-phosphate. Sedoheptulose 7-phosphate + D-Glyceraldehyde 3-phosphate <=> D-Erythrose 4-phosphate + D-Fructose 6-phosphate (R08575, EC 2.2.1.2). Catalysed by transaldolase: LMXM_16_0760.
- D-Fructose 6-phosphate <=> D-Fructose 1,6-bisphosphate. D-Fructose 1,6-bisphosphate + H2O <=> D-Fructose 6-phosphate + Orthophosphate (R00762, EC 3.1.3.11). Catalysed by fructose-1,6-bisphosphatase I: LMXM_04_1160.
- 2-Oxoadipate <=> Glutaryl-CoA. 2-Oxoadipate + CoA + NAD+ <=> Glutaryl-CoA + CO2 + NADH + H+ (R01933, EC 1.2.1.-). Catalysed by dihydrolipoyl dehydrogenase: LMXM_08_29_1830, LMXM_30_2640, LMXM_30_2650, LMXM_31_3310; 2-oxoglutarate dehydrogenase E2 component (dihydrolipoamide succinyltransferase): LMXM_28_2420.
- S-Adenosyl-L-methionine <=> S-Adenosylmethioninamine. S-Adenosyl-L-methionine + H+ <=> S-Adenosylmethioninamine + CO2 (R00178, EC 4.1.1.50). Catalysed by S-adenosylmethionine decarboxylase: LMXM_29_3110.
- L-Arginine <=> Urea + L-Ornithine. L-Arginine + H2O <=> L-Ornithine + Urea (R00551, EC 3.5.3.1). Catalysed by arginase: LMXM_34_1480.
- Propanoyl-CoA <=> (S)-Methylmalonyl-CoA. ATP + Propanoyl-CoA + HCO3- <=> ADP + Orthophosphate + (S)-Methylmalonyl-CoA (R01859, EC 6.4.1.3). Catalysed by propionyl-CoA carboxylase alpha subunit: LMXM_01_0050; propionyl-CoA carboxylase beta subunit: LMXM_28_0490.
- Isocitrate <=> Oxalosuccinate. Isocitrate + NADP+ <=> Oxalosuccinate + NADPH + H+ (R01899, EC 1.1.1.42). Catalysed by isocitrate dehydrogenase: LMXM_10_0290, LMXM_32_2550.
- Oxalosuccinate <=> 2-Oxoglutarate. Oxalosuccinate <=> 2-Oxoglutarate + CO2 (R00268, EC 1.1.1.42). Catalysed by isocitrate dehydrogenase: LMXM_10_0290, LMXM_32_2550.
- (S)-Malate <=> Fumarate. (S)-Malate <=> Fumarate + H2O (R01082, EC 4.2.1.2). Catalysed by fumarate hydratase, class I: LMXM_24_0320.
- D-Glucose 1-phosphate <=> alpha-D-Glucose 6-phosphate (R00959, EC 5.4.2.2). Catalysed by phosphoglucomutase: LMXM_21_0640, LMXM_33_3780.
- alpha-D-Glucose 6-phosphate <=> beta-D-Glucose 6-phosphate (R02739, EC 5.1.3.15, 5.3.1.9). Catalysed by glucose-6-phosphate 1-epimerase: LMXM_33_3380; glucose-6-phosphate isomerase: LMXM_12_0530.
- beta-D-Glucose 6-phosphate <=> D-Glucono-1,5-lactone 6-phosphate. beta-D-Glucose 6-phosphate + NADP+ <=> D-Glucono-1,5-lactone 6-phosphate + NADPH + H+ (R02736, EC 1.1.1.363, 1.1.1.49). Catalysed by glucose-6-phosphate 1-dehydrogenase: LMXM_33_0080.
- D-Glucono-1,5-lactone 6-phosphate <=> 6-Phospho-D-gluconate. D-Glucono-1,5-lactone 6-phosphate + H2O <=> 6-Phospho-D-gluconate (R02035, EC 3.1.1.31). Catalysed by 6-phosphogluconolactonase: LMXM_26_2700.
- 6-Phospho-D-gluconate <=> D-Ribulose 5-phosphate. 6-Phospho-D-gluconate + NADP+ <=> D-Ribulose 5-phosphate + CO2 + NADPH + H+ (R01528, EC 1.1.1.44). Catalysed by 6-phosphogluconate dehydrogenase: LMXM_34_3340.
- 6-Phospho-D-gluconate <=> D-Ribulose 5-phosphate. 6-Phospho-D-gluconate + NAD+ <=> D-Ribulose 5-phosphate + CO2 + NADH + H+ (R10221, EC 1.1.1.343). Catalysed by 6-phosphogluconate dehydrogenase: LMXM_34_3340.
- beta-D-Glucose 6-phosphate <=> D-Glucono-1,5-lactone 6-phosphate. beta-D-Glucose 6-phosphate + NAD+ <=> D-Glucono-1,5-lactone 6-phosphate + NADH + H+ (R10907, EC 1.1.1.363). Catalysed by glucose-6-phosphate 1-dehydrogenase: LMXM_33_0080.
- alpha-D-Glucose 6-phosphate <=> beta-D-Fructose 6-phosphate (R02740, EC 5.3.1.9). Catalysed by glucose-6-phosphate isomerase: LMXM_12_0530.
- alpha-D-Glucose 6-phosphate <=> D-Fructose 6-phosphate (R13199, EC 5.3.1.9). Catalysed by glucose-6-phosphate isomerase: LMXM_12_0530.
- D-Glucose 1-phosphate <=> D-Glucose 6-phosphate (R08639, EC 5.4.2.2). Catalysed by phosphoglucomutase: LMXM_21_0640, LMXM_33_3780.
- D-Glucose 6-phosphate <=> D-Glucose. ATP + D-Glucose <=> ADP + D-Glucose 6-phosphate (R00299, EC 2.7.1.1, 2.7.1.2). Catalysed by hexokinase: LMXM_21_0240, LMXM_21_0250; glucokinase: LMXM_36_2320.
- D-Glucose 6-phosphate <=> D-Fructose 6-phosphate (R00771, EC 5.3.1.9). Catalysed by glucose-6-phosphate isomerase: LMXM_12_0530.
- D-Glucose 6-phosphate <=> 1D-myo-Inositol 3-phosphate (R07324, EC 5.5.1.4). Catalysed by myo-inositol-1-phosphate synthase: LMXM_14_1360.
- 1D-myo-Inositol 3-phosphate <=> myo-Inositol. 1D-myo-Inositol 3-phosphate + H2O <=> myo-Inositol + Orthophosphate (R01187, EC 3.1.3.25). Catalysed by myo-inositol-1(or 4)-monophosphatase: LMXM_17_1390.
- Succinate <=> Succinyl-CoA. GTP + Succinate + CoA <=> GDP + Orthophosphate + Succinyl-CoA (R00432, EC 6.2.1.4). Catalysed by succinyl-CoA synthetase alpha subunit: LMXM_25_2130, LMXM_25_2140; succinyl-CoA synthetase beta subunit: LMXM_36_2950.
- Succinate <=> Succinyl-CoA. ITP + Succinate + CoA <=> IDP + Orthophosphate + Succinyl-CoA (R00727, EC 6.2.1.4). Catalysed by succinyl-CoA synthetase alpha subunit: LMXM_25_2130, LMXM_25_2140; succinyl-CoA synthetase beta subunit: LMXM_36_2950.
- Succinate <=> Fumarate. Quinone + Succinate <=> Hydroquinone + Fumarate (R02164, EC 1.3.5.1). Catalysed by succinate dehydrogenase (ubiquinone) flavoprotein subunit: LMXM_24_1630; succinate dehydrogenase (ubiquinone) iron-sulfur subunit: LMXM_15_0990.
- L-Threonine <=> Glycine. L-Threonine <=> Glycine + Acetaldehyde (R00751, EC 4.1.2.48). Catalysed by threonine aldolase: LMXM_01_0480.
- Fe-coproporphyrin III <=> Coproporphyrin III. Fe-coproporphyrin III + 2 H+ <=> Coproporphyrin III + Fe2+ (R11329, EC 4.99.1.9). Catalysed by protoporphyrin/coproporphyrin ferrochelatase: LMXM_17_1460.
- Aminofructose 6-phosphate <=> Iminoerythrose 4-phosphate. Aminofructose 6-phosphate + D-Ribose 5-phosphate <=> Iminoerythrose 4-phosphate + Sedoheptulose 7-phosphate (R06590, EC 2.2.1.1). Catalysed by transketolase: LMXM_24_2060.
- AMP <=> ADP. ATP + AMP <=> 2 ADP (R00127, EC 2.7.4.3). Catalysed by adenylate kinase: LMXM_04_0960, LMXM_21_1250, LMXM_25_2370, LMXM_33_0110, LMXM_33_0120, LMXM_36_1360; adenylate kinase: LMXM_29_1890.
- AMP <=> IMP. AMP + H2O <=> IMP + Ammonia (R00181, EC 3.5.4.6). Catalysed by AMP deaminase: LMXM_31_2550, LMXM_34_4800.
- IMP <=> Xanthosine 5'-phosphate. IMP + NAD+ + H2O <=> Xanthosine 5'-phosphate + NADH + H+ (R01130, EC 1.1.1.205). Catalysed by IMP dehydrogenase: LMXM_19_1560.
- Xanthosine 5'-phosphate <=> Xanthine. Xanthosine 5'-phosphate + Diphosphate <=> Xanthine + 5-Phospho-alpha-D-ribose 1-diphosphate (R02142, EC 2.4.2.8). Catalysed by hypoxanthine phosphoribosyltransferase: LMXM_21_0845.
- Xanthosine <=> Xanthine. Xanthosine + H2O <=> Xanthine + D-Ribose (R02143, EC 3.2.2.1). Catalysed by purine nucleosidase: LMXM_08_29_2800.
- L-Asparagine <=> L-Aspartate. ATP + L-Aspartate + Ammonia <=> AMP + Diphosphate + L-Asparagine (R00483, EC 6.3.1.1). Catalysed by aspartate--ammonia ligase: LMXM_26_0830.
- L-Asparagine <=> L-Aspartate. L-Asparagine + H2O <=> L-Aspartate + Ammonia (R00485, EC 3.5.1.1). Catalysed by L-asparaginase: LMXM_15_0390, LMXM_36_4430.
- N-Acetylornithine <=> L-Ornithine. N-Acetylornithine + H2O <=> Acetate + L-Ornithine (R00669, EC 3.5.1.16). Catalysed by acetylornithine deacetylase: LMXM_07_0270, LMXM_08_29_1570.
- Ethanol <=> Acetaldehyde. Ethanol + NADP+ <=> Acetaldehyde + NADPH + H+ (R00746, EC 1.1.1.2). Catalysed by alcohol dehydrogenase (NADP+): LMXM_27_2410.
- L-Leucine <=> 4-Methyl-2-oxopentanoate. L-Leucine + 2-Oxoglutarate <=> 4-Methyl-2-oxopentanoate + L-Glutamate (R01090, EC 2.6.1.42). Catalysed by branched-chain amino acid aminotransferase: LMXM_27_2030, LMXM_27_2031, LMXM_27_2032.
- Butanoyl-CoA <=> Crotonoyl-CoA. Butanoyl-CoA + FAD <=> FADH2 + Crotonoyl-CoA (R01175, EC 1.3.8.7). Catalysed by acyl-CoA dehydrogenase: LMXM_06_0880; short-chain 2-methylacyl-CoA dehydrogenase: LMXM_34_2730.
- alpha-D-Glucose <=> beta-D-Glucose (R01602, EC 5.1.3.3). Catalysed by aldose 1-epimerase: LMXM_23_0430, LMXM_34_0970, LMXM_34_0980.
- beta-D-Glucose <=> beta-D-Glucose 6-phosphate. ATP + beta-D-Glucose <=> ADP + beta-D-Glucose 6-phosphate (R01600, EC 2.7.1.1, 2.7.1.2). Catalysed by hexokinase: LMXM_21_0240, LMXM_21_0250; glucokinase: LMXM_36_2320.
- alpha-D-Glucose <=> alpha-D-Glucose 6-phosphate. ATP + alpha-D-Glucose <=> ADP + alpha-D-Glucose 6-phosphate (R01786, EC 2.7.1.1, 2.7.1.2). Catalysed by hexokinase: LMXM_21_0240, LMXM_21_0250; glucokinase: LMXM_36_2320.
- (S)-3-Hydroxybutanoyl-CoA <=> Acetoacetyl-CoA. (S)-3-Hydroxybutanoyl-CoA + NAD+ <=> Acetoacetyl-CoA + NADH + H+ (R01975, EC 1.1.1.35). Catalysed by 3-hydroxyacyl-CoA dehydrogenase: LMXM_36_1140.
- Long-chain acyl-CoA <=> Long-chain alcohol. Long-chain acyl-CoA + 2 NADPH + 2 H+ <=> Long-chain alcohol + 2 NADP+ + CoA (R10104, EC 1.2.1.84). Catalysed by alcohol-forming fatty acyl-CoA reductase: LMXM_24_1640.
- (S)-3-Hydroxybutanoyl-CoA <=> Crotonoyl-CoA. (S)-3-Hydroxybutanoyl-CoA <=> Crotonoyl-CoA + H2O (R03026, EC 4.2.1.17). Catalysed by enoyl-CoA hydratase: LMXM_08_29_2310.
- (S)-2-Methylbutanoyl-CoA <=> 2-Methylbut-2-enoyl-CoA. (S)-2-Methylbutanoyl-CoA + Acceptor <=> 2-Methylbut-2-enoyl-CoA + Reduced acceptor (R03172, EC 1.3.8.5, 1.3.8.7). Catalysed by acyl-CoA dehydrogenase: LMXM_06_0880; short-chain 2-methylacyl-CoA dehydrogenase: LMXM_34_2730.
- Links (S)-2-Methylbutanoyl-CoA and CoA. (S)-2-Methylbutanoyl-CoA + Enzyme N6-(dihydrolipoyl)lysine <=> CoA + [Dihydrolipoyllysine-residue (2-methylpropanoyl)transferase] S-(2-methylbutanoyl)dihydrolipoyllysine (R03174, EC 2.3.1.168). Catalysed by 2-oxoisovalerate dehydrogenase E2 component (dihydrolipoyl transacylase): LMXM_05_0180.
- 1-(5'-Phosphoribosyl)-5-amino-4-(N-succinocarboxamide)-imidazole <=> 1-(5'-Phosphoribosyl)-5-amino-4-imidazolecarboxamide. 1-(5'-Phosphoribosyl)-5-amino-4-(N-succinocarboxamide)-imidazole <=> Fumarate + 1-(5'-Phosphoribosyl)-5-amino-4-imidazolecarboxamide (R04559, EC 4.3.2.2). Catalysed by adenylosuccinate lyase: LMXM_04_0460.
- (2S,3S)-3-Hydroxy-2-methylbutanoyl-CoA <=> 2-Methylacetoacetyl-CoA. (2S,3S)-3-Hydroxy-2-methylbutanoyl-CoA + NAD+ <=> 2-Methylacetoacetyl-CoA + NADH + H+ (R04203, EC 1.1.1.35). Catalysed by 3-hydroxyacyl-CoA dehydrogenase: LMXM_36_1140.
- (2S,3S)-3-Hydroxy-2-methylbutanoyl-CoA <=> 2-Methylbut-2-enoyl-CoA. (2S,3S)-3-Hydroxy-2-methylbutanoyl-CoA <=> 2-Methylbut-2-enoyl-CoA + H2O (R04204, EC 4.2.1.17). Catalysed by enoyl-CoA hydratase: LMXM_08_29_2310.
- Lathosterol <=> 7-Dehydrocholesterol. Lathosterol + 2 Ferrocytochrome b5 + Oxygen + 2 H+ <=> 7-Dehydrocholesterol + 2 Ferricytochrome b5 + 2 H2O (R07215, EC 1.14.19.20). Catalysed by Delta7-sterol 5-desaturase: LMXM_23_1300.
- Very-long-chain (3R)-3-hydroxyacyl-CoA <=> Very-long-chain 3-oxoacyl-CoA. Very-long-chain (3R)-3-hydroxyacyl-CoA + NADP+ <=> Very-long-chain 3-oxoacyl-CoA + NADPH + H+ (R10826, EC 1.1.1.330). Catalysed by 17beta-estradiol 17-dehydrogenase / very-long-chain 3-oxoacyl-CoA reductase: LMXM_33_0010.
- Very-long-chain (3R)-3-hydroxyacyl-CoA <=> Very-long-chain trans-2,3-dehydroacyl-CoA. Very-long-chain (3R)-3-hydroxyacyl-CoA <=> Very-long-chain trans-2,3-dehydroacyl-CoA + H2O (R10827, EC 4.2.1.134). Catalysed by very-long-chain (3R)-3-hydroxyacyl-CoA dehydratase: LMXM_05_0280.
- Very-long-chain trans-2,3-dehydroacyl-CoA <=> Very-long-chain acyl-CoA. Very-long-chain acyl-CoA + NADP+ <=> Very-long-chain trans-2,3-dehydroacyl-CoA + NADPH + H+ (R10828, EC 1.3.1.93). Catalysed by very-long-chain enoyl-CoA reductase: LMXM_25_1770.
- UDP-glucose <=> D-Glucose 1-phosphate. UTP + D-Glucose 1-phosphate <=> Diphosphate + UDP-glucose (R00289, EC 2.7.7.64, 2.7.7.9). Catalysed by UTP--glucose-1-phosphate uridylyltransferase: LMXM_18_0990; UDP-sugar pyrophosphorylase: LMXM_17_1160.
- D-Fructose <=> D-Fructose 6-phosphate. ATP + D-Fructose <=> ADP + D-Fructose 6-phosphate (R00760, EC 2.7.1.1). Catalysed by hexokinase: LMXM_21_0240, LMXM_21_0250.
- Sucrose <=> D-Fructose. Sucrose + H2O <=> D-Fructose + D-Glucose (R00801, EC 3.2.1.26). Catalysed by beta-fructofuranosidase: LMXM_23_0880, LMXM_27_2340, LmxM_23_0870_1, LmxM_23_0880a_1.
- (S)-3-Methyl-2-oxopentanoic acid + Enzyme N6-(lipoyl)lysine <=> [Dihydrolipoyllysine-residue (2-methylpropanoyl)transferase] S-(2-methylbutanoyl)dihydrolipoyllysine + CO2 (R04225, EC 1.2.4.4). Catalysed by 2-oxoisovalerate dehydrogenase E1 component subunit alpha: LMXM_21_1430; 2-oxoisovalerate dehydrogenase E1 component subunit beta: LMXM_34_0050.
- Episterol + 2 Ferrocytochrome b5 + Oxygen + 2 H+ <=> 5,7,24(28)-Ergostatrienol + 2 Ferricytochrome b5 + 2 H2O (R07505). Catalysed by Delta7-sterol 5-desaturase: LMXM_23_1300.
- Enzyme N6-(dihydrolipoyl)lysine + NAD+ <=> Enzyme N6-(lipoyl)lysine + NADH + H+ (R07618, EC 1.8.1.4). Catalysed by dihydrolipoyl dehydrogenase: LMXM_08_29_1830, LMXM_30_2640, LMXM_30_2650, LMXM_31_3310.

[Other genes on the map]
- LMXM_11_1000: putative pyruvate phosphate dikinase [K01006; EC 2.7.9.1]

[Modules complete in this genome]
- Cysteine biosynthesis, serine => cysteine (M00021)

[Related pathways]
- Glycolysis / Gluconeogenesis; Citrate cycle (TCA cycle); Pentose phosphate pathway; Ascorbate and aldarate metabolism; Steroid biosynthesis; Ubiquinone and other terpenoid-quinone biosynthesis; Arginine biosynthesis; Purine metabolism; Alanine, aspartate and glutamate metabolism; Glycine, serine and threonine metabolism; Cysteine and methionine metabolism; Valine, leucine and isoleucine degradation; Valine, leucine and isoleucine biosynthesis; Carbapenem biosynthesis; Histidine metabolism; Tryptophan metabolism; Phenylalanine, tyrosine and tryptophan biosynthesis; Phosphonate and phosphinate metabolism; Cyanoamino acid metabolism; Starch and sucrose metabolism; Neomycin, kanamycin and gentamicin biosynthesis; Glycerophospholipid metabolism; alpha-Linolenic acid metabolism; Glyoxylate and dicarboxylate metabolism; Butanoate metabolism; Riboflavin metabolism; Pantothenate and CoA biosynthesis; Porphyrin metabolism; Terpenoid backbone biosynthesis
